One subsystem of Azotobacter vinelandii CA (jmcamza/biotech-strains-gems), a genome-scale metabolic model of Azotobacter vinelandii CA: 11 reactions and 14 genes.
The model file names no subsystems; reactions are grouped by the subsystem or pathway that their identifiers have in BiGG, VMH, KEGG or MetaCyc, so a group may be only a fragment of its pathway.

reaction | equation | compartment | EC | gene rule | PMID
Glucose 6-phosphate dehydrogenase | D-Glucose 6-phosphate + NADP+ <=> 6-phospho-D-glucono-1,5-lactone + H+ + NADPH | cytosol | 1.1.1.49 | zwf or WP_085930840.1 | -
6-phosphogluconolactonase | 6-phospho-D-glucono-1,5-lactone + H2O => 6-Phospho-D-gluconate + H+ | cytosol | 3.1.1.31 | pgl or WP_012701307.1 | -
6-phosphogluconate dehydratase | 6-Phospho-D-gluconate => 2-Dehydro-3-deoxy-D-gluconate 6-phosphate + H2O | cytosol | 4.2.1.12 | edd | -
2-dehydro-3-deoxy-phosphogluconate aldolase | 2-Dehydro-3-deoxy-D-gluconate 6-phosphate => Glyceraldehyde 3-phosphate + Pyruvate | cytosol | 4.1.2.55 | WP_012701289.1 or ACZ5DL_RS07565 | -
Transaldolase | Glyceraldehyde 3-phosphate + Sedoheptulose 7-phosphate <=> D-Erythrose 4-phosphate + D-Fructose 6-phosphate | cytosol | 2.2.1.2 | tal or tal | -
Transketolase | D-Erythrose 4-phosphate + D-Xylulose 5-phosphate <=> D-Fructose 6-phosphate + Glyceraldehyde 3-phosphate | cytosol | 2.2.1.1 | tkt or WP_012700805.1 | -
Transketolase | Alpha-D-Ribose 5-phosphate + D-Xylulose 5-phosphate <=> Glyceraldehyde 3-phosphate + Sedoheptulose 7-phosphate | cytosol | 2.2.1.1 | tkt or WP_012700805.1 | -
Glucose 6 phosphate isomerase | D-Glucose 6-phosphate <=> Beta D glucose 6 phosphate | cytosol | 5.3.1.9 | pgi | -
Beta-D-Glucose-6-phosphate NADP+ 1-oxoreductase | NADP+ + Beta D glucose 6 phosphate => 6-phospho-D-glucono-1,5-lactone + H+ + NADPH | cytosol | 1.1.1.49 | zwf | -
Ribose-5-phosphate isomerase | Alpha-D-Ribose 5-phosphate <=> D-Ribulose 5-phosphate | cytosol | 5.3.1.6 | rpiB or rpiA | -
Ribulose 5-phosphate 3-epimerase | D-Ribulose 5-phosphate <=> D-Xylulose 5-phosphate | cytosol | 5.1.3.1 | rpe | -

Subsystem: Pentose phosphate pathway